Phenylalanine, tyrosine and tryptophan biosynthesis in Lacticaseibacillus casei LC2W
Subsystem of Lactobacillus casei LC2W (Tjmoutinho/Lactobacillus), a genome-scale metabolic model of Lacticaseibacillus casei LC2W. It holds 7 reactions and 9 genes.
The model file names no subsystems; reactions are grouped by the subsystem or pathway that their identifiers have in BiGG, VMH, KEGG or MetaCyc, so a group may be only a fragment of its pathway.

- NADP + Shikimate <=> NADPH + H+ + 3-Dehydroshikimate in the cytosol. Shikimate:NADP+ 3-oxidoreductase (EC 1.1.1.25, 1.1.1.282), encoded by 999378_._3_._peg_._537 or 999378_._3_._peg_._539.
- Oxaloacetate + Pretyrosine <=> L-Aspartate + Prephenate in the cytosol. L-arogenate:2-oxoglutarate aminotransferase (EC 2.6.1.57, 2.6.1.78), encoded by 999378_._3_._peg_._2261 or 999378_._3_._peg_._901.
- Anthranilate + PRPP => PPi + H+ + N-5-phosphoribosyl-anthranilate in the cytosol. N-(5-Phospho-D-ribosyl)anthranilate:pyrophosphate phosphoribosyl-transferase (EC 2.4.2.18), encoded by 999378_._3_._peg_._76.
- N-5-phosphoribosyl-anthranilate <=> 1-(2-carboxyphenylamino)-1-deoxyribulose 5-phosphate in the cytosol. N-(5-Phospho-beta-D-ribosyl)anthranilate ketol-isomerase (EC 5.3.1.24), encoded by 999378_._3_._peg_._74.
- H+ + 1-(2-carboxyphenylamino)-1-deoxyribulose 5-phosphate => H2O + CO2 + Indoleglycerol phosphate in the cytosol. 1-(2-Carboxyphenylamino)-1-deoxy-D-ribulose-5-phosphate carboxy-lyase(cyclizing) (EC 4.1.1.48), encoded by 999378_._3_._peg_._75.
- Indoleglycerol phosphate <=> Glyceraldehyde3-phosphate + indol in the cytosol. (1S,2R)-1-C-(indol-3-yl)glycerol 3-phosphate D-glyceraldehyde-3-phosphate-lyase (EC 4.1.2.8, 4.2.1.20), encoded by 999378_._3_._peg_._72 and 999378_._3_._peg_._73.
- L-Serine + indol => H2O + L-Tryptophan in the cytosol. L-serine hydro-lyase (adding indole; L-tryptophan-forming) (EC 4.2.1.122, 4.2.1.20), encoded by 999378_._3_._peg_._72 and 999378_._3_._peg_._73.

Genes: 999378_._3_._peg_._72, 999378_._3_._peg_._73, 999378_._3_._peg_._537, 999378_._3_._peg_._539, 999378_._3_._peg_._2261, 999378_._3_._peg_._901, 999378_._3_._peg_._74, 999378_._3_._peg_._76, 999378_._3_._peg_._75